4-hydroxyphenylpyruvate biosynthesis in an organism or community that the file does not name
Subsystem of R_bromii_L263 (cumbof/muODE), a genome-scale metabolic model of an organism or community that the file does not name. It holds 12 reactions and 2 genes.

1. methionine aminotransferase (rxn11208_c0), EC 2.6.1.1, 2.6.1.57, 2.6.1.5, 2.6.1.27
   L-Tyrosine + 4-methylthio 2-oxobutyrate <=> L-Methionine + p-hydroxyphenylpyruvate  (cytosol)
   Genes: NZ_DS480312_1_502 or NZ_DS480325_1_35

2. 2-keto-4-methylthiobutyrate transamination (rxn05108_c0), EC 2.6.1.1, 2.6.1.57, 2.6.1.27
   L-Glutamate + 4-methylthio 2-oxobutyrate <=> 2-Oxoglutarate + L-Methionine  (cytosol)
   Genes: NZ_DS480312_1_502 or NZ_DS480325_1_35
   KEGG R07396; MetaNetX MNXR95923

3. L-Aspartate:2-oxoglutarate aminotransferase (rxn00260_c0), EC 2.6.1.1, 2.6.1.57, 2.6.1.27
   2-Oxoglutarate + L-Aspartate <=> L-Glutamate + Oxaloacetate  (cytosol)
   Genes: NZ_DS480312_1_502 or NZ_DS480325_1_35
   KEGG R00355; MetaNetX MNXR96079

4. L-Tryptophan:2-oxoglutarate aminotransferase (rxn00483_c0), EC 2.6.1.1, 2.6.1.57, 2.6.1.27
   2-Oxoglutarate + L-Tryptophan <=> L-Glutamate + Indolepyruvate  (cytosol)
   Genes: NZ_DS480312_1_502 or NZ_DS480325_1_35
   KEGG R00684; MetaNetX MNXR104947

5. L-Phenylalanine:2-oxoglutarate aminotransferase (rxn00493_c0), EC 2.6.1.1, 2.6.1.57, 2.6.1.27
   2-Oxoglutarate + L-Phenylalanine <=> L-Glutamate + Phenylpyruvate  (cytosol)
   Genes: NZ_DS480312_1_502 or NZ_DS480325_1_35
   MetaNetX MNXR102631

6. L-Tyrosine:2-oxoglutarate aminotransferase (rxn00527_c0), EC 2.6.1.1, 2.6.1.57, 2.6.1.27
   2-Oxoglutarate + L-Tyrosine <=> L-Glutamate + p-hydroxyphenylpyruvate  (cytosol)
   Genes: NZ_DS480312_1_502 or NZ_DS480325_1_35
   KEGG R00734; MetaNetX MNXR105000

7. L-Cysteine:2-oxoglutarate aminotransferase (rxn00647_c0), EC 2.6.1.1, 2.6.1.57, 2.6.1.27
   2-Oxoglutarate + L-Cysteine <=> L-Glutamate + Mercaptopyruvate  (cytosol)
   Genes: NZ_DS480312_1_502 or NZ_DS480325_1_35
   KEGG R00895, R00896; MetaNetX MNXR96990

8. L-Cysteate:2-oxoglutarate aminotransferase (rxn01757_c0), EC 2.6.1.1, 2.6.1.57, 2.6.1.27
   2-Oxoglutarate + L-Cysteate <=> L-Glutamate + 3-Sulfopyruvate  (cytosol)
   Genes: NZ_DS480312_1_502 or NZ_DS480325_1_35
   KEGG R02433; MetaNetX MNXR95161

9. 3-Sulfino-L-alanine:2-oxoglutarate aminotransferase (rxn01906_c0), EC 2.6.1.1, 2.6.1.57, 2.6.1.27
   2-Oxoglutarate + 3-Sulfinoalanine <=> L-Glutamate + 3-Sulfinopyruvate  (cytosol)
   Genes: NZ_DS480312_1_502 or NZ_DS480325_1_35
   KEGG R02619; MetaNetX MNXR107620

10. 5-Hydroxy-L-tryptophan:2-oxoglutarate aminotransferase (rxn01947_c0), EC 2.6.1.1, 2.6.1.57, 2.6.1.27
   2-Oxoglutarate + 5-Hydroxy-L-tryptophan <=> L-Glutamate + 5-Hydroxyindolepyruvate  (cytosol)
   Genes: NZ_DS480312_1_502 or NZ_DS480325_1_35
   MetaNetX MNXR107675

11. L-erythro-4-Hydroxyglutamate:2-oxoglutarate aminotransferase (rxn15507_c0), EC 2.6.1.1, 2.6.1.57, 2.6.1.27
   2-Oxoglutarate + (2S,4R)-2-amino-4-hydroxypentanedioate <=> L-Glutamate + (2R)-2-hydroxy-4-oxopentanedioate  (cytosol)
   Genes: NZ_DS480312_1_502 or NZ_DS480325_1_35

12. L-arogenate:2-oxoglutarate aminotransferase (rxn01270_c0), EC 2.6.1.1, 2.6.1.57, 2.6.1.27
   Oxaloacetate + Pretyrosine <=> L-Aspartate + Prephenate  (cytosol)
   Genes: NZ_DS480312_1_502 or NZ_DS480325_1_35
   KEGG R01731; MetaNetX MNXR107146